One subsystem of GCA_002925905.1 (dienerlab/2026_strain_course), a genome-scale metabolic model of an organism or community that the file does not name: 5 reactions and 13 genes.

reaction | equation | compartment | EC | gene rule | PMID
NADP+ 2'-phosphohydrolase | H2O + NADP → Phosphate + NAD | cytosol | 3.1.3.108 | PRDB01000001_1_550 or PRDB01000001_1_817 or PRDB01000002_1_620 or PRDB01000004_1_211 or PRDB01000004_1_292 or PRDB01000008_1_140 or PRDB01000010_1_20 or PRDB01000011_1_183 or PRDB01000020_1_57 or PRDB01000021_1_48 or PRDB01000024_1_52 or PRDB01000024_1_54 or PRDB01000025_1_47 | -
Riboflavin-5-phosphate phosphohydrolase (acid optimum) | H2O + FMN → Phosphate + Riboflavin | cytosol | 3.1.3.2, 3.1.3.1 | PRDB01000001_1_550 or PRDB01000001_1_817 or PRDB01000002_1_620 or PRDB01000004_1_211 or PRDB01000004_1_292 or PRDB01000008_1_140 or PRDB01000010_1_20 or PRDB01000011_1_183 or PRDB01000020_1_57 or PRDB01000021_1_48 or PRDB01000024_1_52 or PRDB01000024_1_54 or PRDB01000025_1_47 | -
Glycerone phosphate phosphohydrolase (alkaline optimum) | H2O + Glycerone-phosphate → Phosphate + Glycerone | cytosol | 3.1.3.1 | PRDB01000001_1_550 or PRDB01000001_1_817 or PRDB01000002_1_620 or PRDB01000004_1_211 or PRDB01000004_1_292 or PRDB01000008_1_140 or PRDB01000010_1_20 or PRDB01000011_1_183 or PRDB01000020_1_57 or PRDB01000021_1_48 or PRDB01000024_1_52 or PRDB01000024_1_54 or PRDB01000025_1_47 | -
thiamin monophosphate phosphohydrolase | H2O + Thiamine phosphate → Phosphate + Thiamin | cytosol | 3.1.3.1 | PRDB01000001_1_550 or PRDB01000001_1_817 or PRDB01000002_1_620 or PRDB01000004_1_211 or PRDB01000004_1_292 or PRDB01000008_1_140 or PRDB01000010_1_20 or PRDB01000011_1_183 or PRDB01000020_1_57 or PRDB01000021_1_48 or PRDB01000024_1_52 or PRDB01000024_1_54 or PRDB01000025_1_47 | -
4-Nitrophenyl phosphate phosphohydrolase | H2O + 4-Nitrophenyl phosphate → Phosphate + PNP | cytosol | 3.1.3.1 | PRDB01000001_1_550 or PRDB01000001_1_817 or PRDB01000002_1_620 or PRDB01000004_1_211 or PRDB01000004_1_292 or PRDB01000008_1_140 or PRDB01000010_1_20 or PRDB01000011_1_183 or PRDB01000020_1_57 or PRDB01000021_1_48 or PRDB01000024_1_52 or PRDB01000024_1_54 or PRDB01000025_1_47 | -

Subsystem: phosphate acquisition